Lysine biosynthesis in Sphingomonas sp. Leaf34
Subsystem of Sphingomonas_sp__Leaf34_SEED_model (roschlec/phdproject), a genome-scale metabolic model of Sphingomonas sp. Leaf34. It holds 7 reactions and 10 genes.
The model file names no subsystems; reactions are grouped by the subsystem or pathway that their identifiers have in BiGG, VMH, KEGG or MetaCyc, so a group may be only a fragment of its pathway.

1. rxn03012, EC 3.5.99.-
   L-2-Amino-6-oxopimelate => H2O + H+ + tetrahydrodipicolinate  (cytosol_0)
   Genes: unknown gene

2. Succinyl CoA 2 3 4 5 tetrahydropyridine 2 6 dicarboxylate N succinyltransferase, EC 2.3.1.117
   CoA + N-Succinyl-L-2-amino-6-oxopimelate => H2O + Succinyl-CoA + tetrahydrodipicolinate  (cytosol_0)
   Genes: fig|1736216.4.peg.3034 or fig|1736216.4.peg.3034

3. N-Succinyl-LL-2,6-diaminoheptanedioate amidohydrolase, EC 3.5.1.18
   H2O + N-Succinyl-L-2,6-diaminopimelate <=> Succinate + LL-2,6-Diaminopimelate  (cytosol_0)
   Genes: fig|1736216.4.peg.2594

4. LL-2,6-Diaminoheptanedioate 2-epimerase, EC 5.1.1.7
   LL-2,6-Diaminopimelate <=> meso-2,6-Diaminopimelate  (cytosol_0)
   Genes: fig|1736216.4.peg.750

5. UDP N acetylmuramoyl L alanyl D glutamate L meso 2 6 diaminoheptanedioate gamma ligase ADP forming, EC 6.3.2.13
   ATP + meso-2,6-Diaminopimelate + UDP-N-acetylmuramoyl-L-alanyl-D-glutamate => ADP + Phosphate + H+ + UDP-N-acetylmuramoyl-L-alanyl-D-gamma-glutamyl-meso-2-6-diaminopimelate  (cytosol_0)
   Genes: fig|1736216.4.peg.2687

6. UDP N acetylmuramoyl L alanyl D glutamyl meso 2 6 diaminoheptanedioate D alanyl D alanine ligaseADP forming, EC 6.3.2.10, 6.3.2.15
   ATP + Ala-Ala + UDP-N-acetylmuramoyl-L-alanyl-D-gamma-glutamyl-meso-2-6-diaminopimelate => ADP + Phosphate + H+ + UDP-N-acetylmuramoyl-L-alanyl-D-glutamyl-6-carboxy-L-lysyl-D-alanyl- D-alanine  (cytosol_0)
   Genes: fig|1736216.4.peg.2688

7. meso 2 6 diaminoheptanedioate carboxy lyase L lysine forming, EC 4.1.1.20
   H+ + meso-2,6-Diaminopimelate => CO2 + L-Lysine  (cytosol_0)
   Genes: fig|1736216.4.peg.1392 or fig|1736216.4.peg.1971 or fig|1736216.4.peg.1541 or fig|1736216.4.peg.848 or fig|1736216.4.peg.1391

Genes: fig|1736216.4.peg.750, fig|1736216.4.peg.2687, fig|1736216.4.peg.1392, fig|1736216.4.peg.1971, fig|1736216.4.peg.1541, fig|1736216.4.peg.848, fig|1736216.4.peg.1391, fig|1736216.4.peg.2688, fig|1736216.4.peg.3034, fig|1736216.4.peg.2594